Cardiolipin Biosynthesis CL(13:0/19:0/i-19:0/i-21:0) (SMP0195789)

Organism: Homo sapiens
Category: Metabolite Pathway / Metabolic

Summary
Cardiolipin (CL) is an important component of the inner mitochondrial membrane where it constitutes about 20% of the total lipid composition. It is essential for the optimal function of numerous enzymes that are involved in mitochondrial energy metabolism (Wikipedia). Cardiolipin biosynthesis occurs mainly in the mitochondria, but there also exists an alternative synthesis route for CDP-diacylglycerol that takes place in the endoplasmic reticulum. This second route may supplement this pathway. All membrane-localized enzymes are coloured dark green in the image. First, dihydroxyacetone phosphate (or glycerone phosphate) from glycolysis is used by the cytosolic enzyme glycerol-3-phosphate dehydrogenase [NAD(+)] to synthesize sn-glycerol 3-phosphate. Second, the mitochondrial outer membrane enzyme glycerol-3-phosphate acyltransferase esterifies an acyl-group to the sn-1 position of sn-glycerol 3-phosphate to form 1-acyl-sn-glycerol 3-phosphate (lysophosphatidic acid or LPA). Third, the enzyme 1-acyl-sn-glycerol-3-phosphate acyltransferase converts LPA into phosphatidic acid (PA or 1,2-diacyl-sn-glycerol 3-phosphate) by esterifying an acyl-group to the sn-2 position of the glycerol backbone. PA is then transferred to the inner mitochondrial membrane to continue cardiolipin synthesis. Fourth, magnesium-dependent phosphatidate cytidylyltransferase catalyzes the conversion of PA into CDP-diacylglycerol. Fifth, CDP-diacylglycerol--glycerol-3-phosphate 3-phosphatidyltransferase synthesizes phosphatidylglycerophosphate (PGP). Sixth, phosphatidylglycerophosphatase and protein-tyrosine phosphatase dephosphorylates PGP to form phosphatidylglycerol (PG). Last, cardiolipin synthase catalyzes the synthesis of cardiolipin by transferring a phosphatidyl group from a second CDP-diacylglycerol to PG. It requires a divalent metal cation cofactor.

Reactions among these elements
1. Dihydroxyacetone phosphate + NADH => Glycerol 3-phosphate + NAD; catalyst: Glycerol-3-phosphate dehydrogenase [NAD(+)], cytoplasmic (GPD1)

Proteins
Glycerol-3-phosphate dehydrogenase [NAD(+)], cytoplasmic (GPD1, P21695); 1-Acyl-sn-glycerol-3-phosphate acyltransferase epsilon (AGPAT5, Q9NUQ2); Phosphatidate cytidylyltransferase 2 (CDS2, O95674); CDP-diacylglycerol--glycerol-3-phosphate 3-phosphatidyltransferase, mitochondrial (PGS1, Q32NB8); Phosphatidylglycerophosphatase and protein-tyrosine phosphatase 1 (PTPMT1, Q8WUK0); Cardiolipin synthase (CRLS1, Q9UJA2); Glycerol-3-phosphate acyltransferase

Genes in the diagram
GPAM

Metabolites
CDP-DG(i-19:0/i-21:0); Coenzyme A; Cytidine monophosphate; Cytidine triphosphate; Dihydroxyacetone phosphate; Glycerol 3-phosphate; Hydrogen Ion; NAD; NADH; Nonadecanoyl-CoA; PG(16:0/16:0); Phosphate; Pyrophosphate; Tridecanoyl-CoA; Water

References
PMID 16678169, PMID 21173190, PMID 22409430, PMID 16460752, PMID 24549054, PMID 7772607, PMID 14702039, PMID 17974005